One subsystem of 61645.240 (emmamglass/ProbioticsAndWomensHealth), a genome-scale metabolic model of Enterobacter asburiae: 7 reactions and 12 genes.
The model file names no subsystems; reactions are grouped by the subsystem or pathway that their identifiers have in BiGG, VMH, KEGG or MetaCyc, so a group may be only a fragment of its pathway.
The model names genes by KEGG entries, such as enx:NI40_020680. These are probably homologs, not this organism's own genes.

reaction | equation | compartment | EC | gene rule | PMID
Pimelyl-[Acyl-Carrier Protein] Methyl Ester Hydrolase | O-[S-(6-methoxycarbonylhexanoyl)pantetheine-4'-phosphoryl]-L-serine(1-) residue + H2O ⇌ 7-Hydroxy-7-oxoheptanoyl-[acyl-carrier protein] + Methanol | cytosol | 3.1.1.85 | enx:NI40_020680 or gsu:GSU2628 | -
S-Adenosyl-L-Methionine:Malonyl-Coa O-Methyltransferase | Malonyl-CoA + S-Adenosyl-L-methionine ⇌ Malonyl-CoA methyl ester + S-Adenosyl-homocysteine | cytosol | 2.1.1.197 | ipo:Ilyop_0229 or enx:NI40_006285 or msx:AU14_12120 or tho:SP60_05695 | -
6-Carboxyhexanoyl-Coa:L-Alanine C-Carboxyhexanoyltransferase (Decarboxylating) | Pimeloyl-CoA + L-Alanine + H+ ⇌ 8-Amino-7-oxononanoate + CoA + CO2 | cytosol | 2.3.1.47 | enx:NI40_006280 | -
7,8-diaminonanoate transaminase | 8-Amino-7-oxononanoate + S-Adenosyl-L-methionine ⇌ 7-8-Diaminononanoate + S-Adenosyl-4-methylthio-2-oxobutanoate | cytosol | 2.6.1.62 | eau:DI57_12080 | -
7,8-Diaminononanoate:carbon-dioxide cyclo-ligase | ATP + CO2 + 7-8-Diaminononanoate → Dethiobiotin + ADP + Phosphate + 3 H+ | cytosol | 6.3.3.3 | sgl:SG1466 or enx:NI40_006290 or eau:DI57_08895 | -
Biotin:CoA ligase (AMP-forming) | BIOT + ATP → Biotinyl-5-AMP + PPi | cytosol | 6.2.1.11, 6.3.4.10, 6.3.4.11 | enx:NI40_021120 | -
Biotinyl-5'-AMP:apo-[carboxylase] ligase (AMP-forming) | Apo-[carboxylase] + Biotinyl-5-AMP ⇌ AMP + 2 H+ + Holo-[carboxylase] | cytosol | 6.3.4.10, 6.3.4.11, 6.3.4.15 | enx:NI40_021120 | -

Subsystem: Biotin metabolism